Pantothenate and CoA biosynthesis in an organism or community that the file does not name
Subsystem of SRR9222191.asm1 (Gibbons-Lab/2021_microbiome_course_data), a genome-scale metabolic model of an organism or community that the file does not name. It holds 3 reactions and 1 gene.
The model file names no subsystems; reactions are grouped by the subsystem or pathway that their identifiers have in BiGG, VMH, KEGG or MetaCyc, so a group may be only a fragment of its pathway.

- 2-Dehydropantoate <=> 3-Methyl-2-oxobutanoate + Formaldehyde in the cytosol. 2-dehydropantoate formaldehyde-lyase (3-methyl-2-oxobutanoate-forming) (EC 2.1.2.11, 4.1.2.12), no gene assigned.
- H2O + Holo[acp] => Apo[acp] + 2 H+ + Pantetheine 4'-phosphate in the cytosol. ACPPD, encoded by k79_136_64.
- Apo[acp] + CoA => Holo[acp] + Adenosine 3',5'-bisphosphate in the cytosol. HACPS, no gene assigned.